One subsystem of AGORA2 Staphylococcus aureus subsp aureus 21310, a genome-scale metabolic model of Staphylococcus aureus subsp aureus 21310, version 2.01: 7 reactions and 8 genes.

- 1-Pyrroline-5-carboxylate + 2 H2O + NAD+ → L-glutamate + H+ + NADH in the cytosol. 1-pyrroline-5-carboxylate dehydrogenase (EC 1.5.1.12), encoded by SA21310_RS14970.
- ATP + L-glutamate + Ammonium → ADP + L-glutamine + H+ + phosphate in the cytosol. Glutamine Synthetase (EC 6.3.1.2), encoded by 904760.3.12_18.peg.
- 2 L-glutamate + NADP+ ⇌ 2-Oxoglutarate + L-glutamine + H+ + NADPH in the cytosol. L-Glutamate:NADP+ oxidoreductase (transaminating) (EC 1.4.1.13), encoded by SA21310_RS12740 and SA21310_RS12735.
- 2-Oxoglutarate + D-alanine ⇌ D-Glutamate + Pyruvate in the cytosol. D-alanine transaminase (EC 2.6.1.21), encoded by SA21310_RS14560.
- D-Glutamate ⇌ L-glutamate in the cytosol. glutamate racemase (EC 5.1.1.3), encoded by 904760.3.1203.peg.
- 2-Oxoglutarate + L-glutamine + H+ + NADH → 2 L-glutamate + NAD+ in the cytosol. glutamate synthase (NADH2) (EC 1.4.1.13), encoded by 904760.3.1700_2.peg or 904760.3.1701_1.peg.
- L-Glutamate 5-semialdehyde + H2O + NAD+ → L-glutamate + 2 H+ + NADH in the cytosol. 1-pyrroline-5-carboxylate dehydrogenase (EC 1.5.1.12), encoded by SA21310_RS14970.

Subsystem: Glutamate metabolism